Pertussis - Burkholderia cenocepacia DWS 37E-2
KEGG pathway bcew05133
Organism: Burkholderia cenocepacia DWS 37E-2 (Prokaryotes > Bacteria > Betaproteobacteria > Burkholderia)
The steps and any description are KEGG's general ones. This genome's genes are matched to them by orthology.
Only part of this genome's gene assignments is listed here.
Class: Human Diseases > Infectious disease: bacterial

Interactions and regulation (reference wiring, genes placed by orthology):
  Key: -> activation, -| inhibition, => induced expression, =| repressed expression, --- binding, -+- dissociation, ..> indirect effect, -/- lost interaction, ... state change.
  Magnesium sulfate is linked to DM40_3997 [evgS]/DM40_3998 [evgS] (relation type not given)
  Nicotinate is linked to DM40_3997 [evgS]/DM40_3998 [evgS] (relation type not given)
  DM40_3518 [fimA]/DM40_3995 [fimA] is linked to Heparin (relation type not given)

Genes:
  DM40_3518: fimbrial domain protein [K07345]
  DM40_3995: fimbrial family protein [K07345]
  DM40_3547: hypothetical protein [K07347]
  DM40_3993: hypothetical protein [K07347]
  DM40_64: outer membrane usher family protein [K07347]
  DM40_3997: hpt domain protein [K07679; EC 2.7.13.3]
  DM40_3998: hpt domain protein [K07679; EC 2.7.13.3]
  DM40_4693: outer membrane efflux family protein [K12340]
  DM40_642: outer membrane efflux family protein [K12340]
  DM40_814: type I secretion outer membrane , TolC family protein [K12340]
